One subsystem of Path2Models BMID000000142391, a genome-scale metabolic model of Carnobacterium maltaromaticum LMA28: 20 reactions and 32 genes.
The model assigns no subsystems; reactions are grouped by the KEGG pathway of their KEGG reaction, so a group may be only a fragment of its pathway. Arrows are two-way because the pipeline did not curate directions.

1. D-fructose-1,6-bisphosphate D-glyceraldehyde-3-phosphate-lyase (glycerone-phosphate-forming), EC 4.1.2.13
   D-fructofuranose 1,6-bisphosphate(4-) ⇌ D-glyceraldehyde 3-phosphate + glycerone phosphate  (intracellular)
   Genes: BN424_191

2. ATP:glycerone phosphotransferase, EC 2.7.1.29
   H(+) + ADP + glycerone phosphate ⇌ ATP + glycerone  (intracellular)
   Genes: BN424_3835 or BN424_3839 or BN424_3840

3. ATP:D-fructose-6-phosphate 1-phosphotransferase, EC 2.7.1.11
   H(+) + D-fructofuranose 1,6-bisphosphate(4-) + ADP ⇌ ATP + beta-D-fructofuranose 6-phosphate(2-)  (intracellular)
   Genes: BN424_1591 or BN424_923

4. D-Fructose-1,6-bisphosphate 1-phosphohydrolase, EC 3.1.3.11
   H2O + D-fructofuranose 1,6-bisphosphate(4-) ⇌ beta-D-fructofuranose 6-phosphate(2-) + phosphate  (intracellular)
   Genes: BN424_923 or BN424_1591

5. 3-Phosphoserine:2-oxoglutarate aminotransferase, EC 2.6.1.52
   2-oxoglutarate + O-phospho-L-serine ⇌ 3-phospho-hydroxypyruvate + L-glutamate  (intracellular)
   Genes: BN424_901

6. 3-Phospho-D-glycerate:NAD+ 2-oxidoreductase, EC 1.1.1.95
   H(+) + NADH(2-) + 3-phospho-hydroxypyruvate ⇌ 3-phospho-D-glycerate + NAD(+)  (intracellular)
   Genes: BN424_902

7. 2-Phospho-D-glycerate 2,3-phosphomutase, EC 5.4.2.1, 5.4.2.4
   3-phospho-D-glycerate ⇌ 2-phospho-D-glycerate  (intracellular)
   Genes: BN424_1387 or BN424_240 or BN424_2844 or BN424_294 or BN424_3117 or BN424_3147 or BN424_3752 or BN424_944

8. 2-phospho-D-glycerate hydro-lyase (phosphoenolpyruvate-forming), EC 4.2.1.11
   H2O + phosphoenolpyruvate ⇌ 2-phospho-D-glycerate  (intracellular)
   Genes: BN424_2843

9. S-(hydroxymethyl)glutathione dehydrogenase, EC 1.-.-.-, 1.1.1.284
   H(+) + NADH(2-) + S-formylglutathionate(1-) ⇌ S-(hydroxymethyl)glutathione(1-) + NAD(+)  (intracellular)
   Genes: BN424_379

10. methanol:NAD+ oxidoreductase, EC 1.1.1.244
   H(+) + NADH(2-) + formaldehyde ⇌ methanol + NAD(+)  (intracellular)
   Genes: BN424_3372

11. Methanol:oxygen oxidereductase, EC 1.1.3.13
   hydrogen peroxide + formaldehyde ⇌ methanol + dioxygen  (intracellular)
   Genes: BN424_3372

12. methanol:ferricytochrome-c oxidoreductase, EC 1.1.2.7
   2 H(+) + 2 ferrocytochrome c + formaldehyde ⇌ methanol + 2 ferricytochrome c  (intracellular)
   Genes: BN424_3372

13. acetyl-CoA:phosphate acetyltransferase, EC 2.3.1.8
   CoA + acetyl phosphate(2-) ⇌ acetyl-CoA(4-) + phosphate  (intracellular)
   Genes: BN424_572

14. pyruvate:ferredoxin 2-oxidoreductase (CoA-acetylating), EC 1.2.7.-, 1.2.7.1
   H(+) + CO(2) + reduced ferredoxin + acetyl-CoA(4-) ⇌ CoA + oxidized ferredoxin + pyruvate  (intracellular)
   Genes: BN424_1435 or BN424_1436 or BN424_1437 or BN424_1438 or BN424_1688 or BN424_3022 or BN424_3023 or BN424_3273

15. ATP:pyruvate,water phosphotransferase, EC 2.7.9.2
   H2O + pyruvate + ATP ⇌ 2 H(+) + AMP + phosphoenolpyruvate + phosphate  (intracellular)
   Genes: BN424_1592

16. ATP:acetate phosphotransferase, EC 2.7.2.1, 2.7.2.15
   acetyl phosphate(2-) + ADP ⇌ acetate + ATP  (intracellular)
   Genes: BN424_1369

17. S-Formylglutathione hydrolase, EC 3.1.2.12
   H2O + S-formylglutathionate(1-) ⇌ H(+) + formate + glutathione  (intracellular)
   Genes: BN424_380

18. 5,10-Methylenetetrahydrofolate:glycine hydroxymethyltransferase, EC 2.1.2.1
   (6R)-5,10-methylenetetrahydrofolate + H2O + glycine ⇌ L-serine + (6S)-5,6,7,8-tetrahydrofolate  (intracellular)
   Genes: BN424_814

19. 5,10-methylenetetrahydromethanopterin:glycine hydroxymethyltransferase, EC 2.1.2.-, 2.1.2.1
   H2O + glycine + 5,10-methylenetetrahydromethanopterin(3-) ⇌ L-serine + 5,6,7,8-tetrahydromethanopterin(3-)  (intracellular)
   Genes: BN424_814

20. L-Serine:glyoxylate aminotransferase, EC 2.6.1.45
   L-serine + glyoxylate ⇌ glycine + 3-hydroxypyruvate  (intracellular)
   Genes: BN424_814

Subsystem: Methane metabolism